superpathway of chorismate metabolism in Actinotignum schaalii
Subsystem of KBase model GCF_000724605.1, a genome-scale metabolic model of Actinotignum schaalii. It holds 3 reactions and 1 gene.
The model file names no subsystems; reactions are grouped by the subsystem or pathway that their identifiers have in BiGG, VMH, KEGG or MetaCyc, so a group may be only a fragment of its pathway.

1. GTP 7,8-8,9-dihydrolase, EC 3.5.4.16
   H2O + GTP → Formate + H+ + 7,8-Dihydroneopterin 3'-triphosphate  (cytosol)
   Genes: folE [FB03_RS07855]

2. 1,4-dihydroxy-2-naphthoate octaprenyltransferase, EC 2.5.1.74
   1-4-Dihydroxy-2-naphthoate + Farnesylfarnesylgeraniol → CO2 + PPi + 2-Demethylmenaquinol 8  (cytosol)

3. S-adenosylmethione:2-demthylmenaquinole methyltransferase (menaquinone 8), EC 2.1.1.163
   S-Adenosyl-L-methionine + 2-Demethylmenaquinol 8 → S-Adenosyl-homocysteine + H+ + Menaquinol 8  (cytosol)